Model Exported from COBRA Toolbox (emilpaulitz/PCM): Lysine biosynthesis
Organism: an organism or community that the file does not name
8 reactions and 7 genes.

1. ATP:L-aspartate 4-phosphotransferase, EC 2.7.2.4
   Adenosine 5-triphosphate + Aspartate → Adenosine 5-diphosphate + Aspartyl-4-phosphate  (chloroplast)
   Genes: ATTsu_0_3G11090 or ATTsu_0_4G27140 or ATTsu_0_5G21140
   Rhea 23776, 23777; KEGG R00480; MetaNetX MNXR96085

2. L-Aspartate-4-semialdehyde:NADP+ oxidoreductase (phosphorylating), EC 1.2.1.11
   NADP+ + Orthophosphate + Aspartate 4-semialdehyde ⇌ NADPH + H+, proton + Aspartyl-4-phosphate  (chloroplast)
   Rhea 24284, 24285; KEGG R02291; MetaNetX MNXR96039

3. L-Homoserine:NAD+ oxidoreductase, EC 1.1.1.3
   NAD+ + Homoserine ⇌ NADH + H+, proton + Aspartate 4-semialdehyde  (chloroplast)
   Genes: ATTsu_0_4G27140
   Rhea 15757, 15758; KEGG R01773; MetaNetX MNXR100735

4. L-homoserine:NADP+ oxidoreductase, EC 1.1.1.3
   NADP+ + Homoserine ⇌ NADPH + H+, proton + Aspartate 4-semialdehyde  (chloroplast)
   Genes: ATTsu_0_4G27140
   Rhea 15761, 15762; KEGG R01775; MetaNetX MNXR100734

5. 2,3,4,5-tetrahydrodipicolinate:NAD+ 4-oxidoreductase, EC 1.17.1.8
   H2O, water + NAD+ + 2,3,4,5-Tetrahydrodipicolinate ⇌ NADH + H+, proton + (2S,4S)-4-Hydroxy-2,3,4,5-tetrahydrodipicolinate  (chloroplast)
   Genes: ATTsu_0_2G43210 or ATTsu_0_3G55170
   Rhea 35323, 35324; KEGG R04198; MetaNetX MNXR108727

6. 2,3,4,5-tetrahydrodipicolinate:NADP+ 4-oxidoreductase, EC 1.17.1.8
   H2O, water + NADP+ + 2,3,4,5-Tetrahydrodipicolinate ⇌ NADPH + H+, proton + (2S,4S)-4-Hydroxy-2,3,4,5-tetrahydrodipicolinate  (chloroplast)
   Genes: ATTsu_0_2G43210 or ATTsu_0_3G55170
   Rhea 35331, 35332; KEGG R04199; MetaNetX MNXR148597

7. LL-2,6-diaminoheptanedioate:2-oxoglutarate aminotransferase, EC 2.6.1.83
   alpha-Ketoglutarate, 2-Oxoglutarate + Diaminopimelate ⇌ H2O, water + Glutamate + H+, proton + 2,3,4,5-Tetrahydrodipicolinate  (chloroplast)
   Genes: ATTsu_0_4G40970
   Rhea 23988, 23989; KEGG R07613; MetaNetX MNXR97144

8. LL-2,6-Diaminoheptanedioate 2-epimerase, EC 5.1.1.7
   Diaminopimelate ⇌ meso-Diaminopimelate  (chloroplast)
   Genes: ATTsu_0_3G49280
   Rhea 15393, 15394; KEGG R02735; MetaNetX MNXR97143